Vitamins and Cofactor Biosynthesis in an organism or community that the file does not name
Subsystem of SRR9220435.asm1 (Gibbons-Lab/2021_microbiome_course_data), a genome-scale metabolic model of an organism or community that the file does not name. It holds 4 reactions and 2 genes.
The model file names no subsystems; reactions are grouped by the subsystem or pathway that their identifiers have in BiGG, VMH, KEGG or MetaCyc, so a group may be only a fragment of its pathway.

1. Hydroxymethylpyrimidine kinase (CTP) (HMPK2)
   4-Amino-5-hydroxymethyl-2-methylpyrimidine + CTP => 4-Amino-2-methyl-5-phosphomethylpyrimidine + CDP + H+  (cytosol)
   Genes: k141_106_186

2. Hydroxymethylpyrimidine kinase (UTP) (HMPK3)
   4-Amino-5-hydroxymethyl-2-methylpyrimidine + UTP => 4-Amino-2-methyl-5-phosphomethylpyrimidine + H+ + UDP  (cytosol)
   Genes: k141_106_186

3. Hydroxymethylpyrimidine kinase (GTP) (HMPK4)
   4-Amino-5-hydroxymethyl-2-methylpyrimidine + GTP => 4-Amino-2-methyl-5-phosphomethylpyrimidine + GDP + H+  (cytosol)
   Genes: k141_106_186

4. Phosphopantothenate-cysteine ligase (PPNCL), EC 6.3.2.5
   D-4'-Phosphopantothenate + CTP + L-Cysteine => N-((R)-4-Phosphopantothenoyl)-L-cysteine + CDP + H+ + Phosphate  (cytosol)
   Genes: k141_25_10